Transport [c, v] in Saccharomyces cerevisiae S288C
Subsystem of Model Exported from COBRA Toolbox (hongzhonglu/yeast_GEM_multi_omics_analysis), a genome-scale metabolic model of Saccharomyces cerevisiae S288C. It holds 42 reactions and 16 genes.

- ATP + glutathione + H2O => ADP + glutathione + H+ + phosphate in the cytoplasm. reduced glutathione via ABC system, encoded by YCF1.
- glutathione (s_0750) <=> glutathione (s_0753) in the cytoplasm. glutathione transport, encoded by YCF1 or BPT1.
- glycogen (s_0773) => glycogen (s_0774) in the cytoplasm. glycogen vacuolar 'transport' via autophagy, no gene assigned.
- H+ (s_0802) + L-arginine (s_0965) => H+ (s_0794) + L-arginine (s_0968) in the cytoplasm. L-arganine transport, encoded by YPQ1 or VBA2.
- H+ (s_0802) + L-asparagine (s_0972) => H+ (s_0794) + L-asparagine (s_0969) in the cytoplasm. L-aspartate transport, encoded by AVT3 or AVT4.
- H+ (s_0802) + L-cystine (s_0985) => H+ (s_0794) + L-cystine (s_0984) in the cytoplasm. L-cystine transport, encoded by ERS1.
- H+ (s_0802) + L-glutamine (s_1002) => H+ (s_0794) + L-glutamine (s_0999) in the cytoplasm. L-glutamine transport, encoded by AVT3 or AVT4.
- H+ (s_0802) + L-histidine (s_1006) => H+ (s_0794) + L-histidine (s_1009) in the cytoplasm. L-histidine transport, vacuolar, encoded by YPQ1 or VBA2 or VBA3 or VBA1.
- L-isoleucine (s_1019) <=> L-isoleucine (s_1016) in the cytoplasm. L-isoleucine transport, encoded by ATG22.
- H+ (s_0802) + L-isoleucine (s_1019) => H+ (s_0794) + L-isoleucine (s_1016) in the cytoplasm. L-isoleucine transport, encoded by AVT3 or AVT4.
- L-leucine (s_1024) <=> L-leucine (s_1021) in the cytoplasm. L-leucine transport, vacuoluar, encoded by ATG22.
- H+ (s_0802) + L-leucine (s_1024) => H+ (s_0794) + L-leucine (s_1021) in the cytoplasm. L-leucine transport, vacuoluar, encoded by AVT3 or AVT4.
- H+ (s_0802) + L-lysine (s_1025) => H+ (s_0794) + L-lysine (s_1028) in the cytoplasm. L-lysine transport, encoded by YPQ1 or VBA2 or VBA3 or VBA1.
- L-tyrosine (s_1055) <=> L-tyrosine (s_1051) in the cytoplasm. L-tyrosine transport, encoded by ATG22.
- H+ (s_0802) + L-tyrosine (s_1055) => H+ (s_0794) + L-tyrosine (s_1051) in the cytoplasm. L-tyrosine transport, encoded by AVT3 or AVT4.
- H+ (s_0802) + putrescine (s_1389) <=> H+ (s_0794) + putrescine (s_1391) in the cytoplasm. putrescine transport, encoded by TPO1 or TPO4.
- H+ (s_0802) + spermidine (s_1439) <=> H+ (s_0794) + spermidine (s_1441) in the cytoplasm. spermidine transport, encoded by TPO1 or TPO4.
- H+ (s_0802) + spermine (s_1442) <=> H+ (s_0794) + spermine (s_1444) in the cytoplasm. spermine transport, encoded by TPO2 or TPO1 or TPO4 or TPO3.
- H+ (s_0794) <=> H+ (s_0802) in the cytoplasm. H+ diffusion, no gene assigned.
- phosphate (s_1322) <=> phosphate (s_1329) in the cytoplasm. phosphate transport, encoded by PHO91.
- trehalose (s_1520) <=> trehalose (s_1522) in the cytoplasm. trehalose vacuolar transport, no gene assigned.
- H2O (s_0803) <=> H2O (s_0810) in the cytoplasm. water diffusion, no gene assigned.
- sodium (s_3775) + potassium (s_3776) + chloride (s_3777) <=> potassium (s_1373) + sodium (s_1437) + chloride (s_3778) in the cytoplasm. Vacuolar cation-chloride cotransporter 1 (Vacuolar homolog of CCC family protein 1), encoded by VHC1. added after new annotation (PR #142)
- H+ (s_0794) + Ala-Glu (s_4038) <=> H+ (s_0802) + Ala-Glu (s_4039) in the cytoplasm. L-alanyl-L-glutamate transport in via proton symport, no gene assigned.
- H+ (s_0794) + Ala-Thr (s_4041) <=> H+ (s_0802) + Ala-Thr (s_4042) in the cytoplasm. Ala-Thr transport via proton symport, no gene assigned. added after the Biolog update (PR #149); Ala-Thr_N Source
- H+ (s_0794) + Gly-Met (s_4086) <=> H+ (s_0802) + Gly-Met (s_4087) in the cytoplasm. Gly-Met transport via proton symport, no gene assigned.
- H+ (s_0794) + Gly-Gln (s_4057) <=> H+ (s_0802) + Gly-Gln (s_4058) in the cytoplasm. Gly-Gln transport via proton symport, no gene assigned.
- H+ (s_0794) + Ala-Gln (s_4035) <=> H+ (s_0802) + Ala-Gln (s_4036) in the cytoplasm. Ala-Gln transport via proton symport, no gene assigned.
- H+ (s_0794) + Ala-His (s_4051) <=> H+ (s_0802) + Ala-His (s_4052) in the cytoplasm. Ala-His transport via proton symport, no gene assigned.
- H+ (s_0794) + Ala-Asp (s_4120) <=> H+ (s_0802) + Ala-Asp (s_4121) in the cytoplasm. ala-L-asp-L transport via proton symport, no gene assigned.
- H+ (s_0794) + Gly-Glu (s_4060) <=> H+ (s_0802) + Gly-Glu (s_4061) in the cytoplasm. Gly-Glu transport via proton symport (cytosol to vacuole), no gene assigned. added after the Biolog update (PR #149); Gly-Glu_N Source
- L-methionine (s_1029) <=> L-methionine (s_3758) in the cytoplasm. L-methionine transport, vacuoluar, no gene assigned. added after the Biolog update (PR #149); L-methionine_N Source
- L-threonine (s_1045) <=> L-threonine (s_4043) in the cytoplasm. L-threonine transport, vacuoluar, no gene assigned. added after the Biolog update (PR #149); L-threonine_N Source
- H+ (s_0794) + Met-Ala (s_4144) <=> H+ (s_0802) + Met-Ala (s_3757) in the cytoplasm. Met-Ala transport via proton symport (cytosol to vacuole), no gene assigned. added after the Biolog update (PR #149); Met-Ala_N Source
- H+ (s_0794) + Ala-Leu (s_4169) <=> H+ (s_0802) + Ala-Leu (s_3840) in the cytoplasm. Ala-Leu transport via proton symport (cytosol to vacuole), no gene assigned. added after the Biolog update (PR #149); Ala-Leu_N Source
- H+ (s_0794) + Ala-Gly (s_4171) <=> H+ (s_0802) + Ala-Gly (s_3838) in the cytoplasm. L-alanylglycine transport via proton antiport, no gene assigned.
- H+ (s_0794) + Gly-Asn (s_4054) <=> H+ (s_0802) + Gly-Asn (s_4055) in the cytoplasm. Gly-Asn transport via proton symport, no gene assigned. added after the Biolog update (PR #149); Gly-Asn_N Source
- H+ (s_0794) + L-alanine (s_0955) <=> H+ (s_0802) + L-alanine (s_3759) in the cytoplasm. L-alanine transport in via proton symport, no gene assigned.
- H+ (s_0794) + L-glycine (s_1003) <=> H+ (s_0802) + L-glycine (s_3839) in the cytoplasm. Glycine transport (vacuole), no gene assigned.
- ATP (s_0434) + ADP (s_3883) <=> ADP (s_0394) + ATP (s_3881) in the cytoplasm. ATP transport, no gene assigned.
- D-mannose 6-phosphate (s_0574) <=> D-mannose 6-phosphate (s_3898) in the cytoplasm. D-mannose 6-phosphate transport, no gene assigned.
- H+ (s_0802) + polyphosphate (s_4290) <=> H+ (s_0794) + polyphosphate (s_4018) in the cytoplasm. polyphosphate transport, v-c, no gene assigned. Volatile esters and polyphosphate curation (PR #337)

Genes: YCF1, BPT1, YPQ1, VBA2, AVT3, AVT4, ERS1, VBA3, VBA1, ATG22, TPO1, TPO4, TPO2, TPO3, PHO91, VHC1